Purine metabolism in Amylolactobacillus amylophilus DSM 20533 = JCM 1125
Subsystem of Lactobacillus amylophilus DSM 20533 = JCM 1125 (Tjmoutinho/Lactobacillus), a genome-scale metabolic model of Amylolactobacillus amylophilus DSM 20533 = JCM 1125. It holds 34 reactions and 23 genes.
The model file names no subsystems; reactions are grouped by the subsystem or pathway that their identifiers have in BiGG, VMH, KEGG or MetaCyc, so a group may be only a fragment of its pathway.

- H2O + ATP → ADP + Phosphate + H+ in the cytosol. ATP phosphohydrolase (protein-secreting) (EC 3.6.1.15, 3.6.1.3, 3.6.1.5), encoded by 1423721_._7_._peg_._1107 or 1423721_._7_._peg_._547.
- Phosphate + Inosine ⇌ HYXN + Ribose 1-phosphate in the cytosol. inosine:phosphate alpha-D-ribosyltransferase (EC 2.4.2.1, 2.4.2.15), encoded by 1423721_._7_._peg_._1030.
- PRPP + HYXN → PPi + H+ + IMP in the cytosol. IMP:diphosphate phospho-D-ribosyltransferase (EC 2.4.2.8), encoded by 1423721_._7_._peg_._1260.
- GTP + L-Aspartate + IMP → Phosphate + GDP + 2 H+ + Adenylosuccinate in the cytosol. IMP:L-aspartate ligase (GDP-forming) (EC 6.3.4.4), encoded by 1423721_._7_._peg_._756.
- Adenylosuccinate ⇌ AMP + Fumarate in the cytosol. N6-(1,2-dicarboxyethyl)AMP AMP-lyase (fumarate-forming) (EC 4.3.2.2), encoded by 1423721_._7_._peg_._755 or 1423721_._7_._peg_._755.
- SAICAR ⇌ H+ + Fumarate + AICAR in the cytosol. 1-(5'-Phosphoribosyl)-5-amino-4-(N-succinocarboxamide)-imidazole AMP-lyase (EC 4.3.2.2), encoded by 1423721_._7_._peg_._755 or 1423721_._7_._peg_._755.
- Phosphate + Deoxyinosine ⇌ HYXN + deoxyribose-1-phosphate in the cytosol. Deoxyinosine:orthophosphate ribosyltransferase (EC 2.4.2.1, 2.4.2.4), encoded by 1423721_._7_._peg_._1030.
- Phosphate + Deoxyadenosine ⇌ Adenine + deoxyribose-1-phosphate in the cytosol. Deoxyadenosine:orthophosphate ribosyltransferase (EC 2.4.2.1), encoded by 1423721_._7_._peg_._1030.
- PRPP + Adenine → PPi + AMP + H+ in the cytosol. AMP:diphosphate phospho-D-ribosyltransferase (EC 2.4.2.7, 2.4.2.8), encoded by 1423721_._7_._peg_._62.
- Phosphate + Adenosine ⇌ Adenine + Ribose 1-phosphate in the cytosol. Adenosine:phosphate alpha-D-ribosyltransferase (EC 2.4.2.1), encoded by 1423721_._7_._peg_._1030.
- Phosphate + Guanosine ⇌ Guanine + Ribose 1-phosphate in the cytosol. guanosine:phosphate alpha-D-ribosyltransferase (EC 2.4.2.1, 2.4.2.15), encoded by 1423721_._7_._peg_._1030.
- PRPP + Guanine → PPi + H+ + GMP in the cytosol. GMP:diphosphate 5-phospho-alpha-D-ribosyltransferase (EC 2.4.2.22, 2.4.2.7, 2.4.2.8), encoded by 1423721_._7_._peg_._1260.
- NADPH + 2 H+ + GMP → NADP + NH3 + IMP in the cytosol. inosine-5'-phosphate:NADP+ oxidoreductase (aminating) (EC 1.6.6.8, 1.7.1.7), encoded by 1423721_._7_._peg_._757.
- ATP + H+ + GMP ⇌ ADP + GDP in the cytosol. ATP:GMP phosphotransferase (EC 2.7.4.8), encoded by 1423721_._7_._peg_._149 or 1423721_._7_._peg_._149.
- Phosphate + Deoxyguanosine ⇌ Guanine + deoxyribose-1-phosphate in the cytosol. Deoxyguanosine:orthophosphate ribosyltransferase (EC 2.4.2.1, 2.4.2.4), encoded by 1423721_._7_._peg_._1030.
- Phosphate + Urate-3-ribonucleoside ⇌ Urate + Ribose 1-phosphate in the cytosol. urate-3-ribonucleoside:phosphate D-ribosyltransferase (EC 2.4.2.16), encoded by 1423721_._7_._peg_._623.
- Phosphate + Xanthosine ⇌ XAN + Ribose 1-phosphate in the cytosol. Xanthosine:orthophosphate ribosyltransferase (EC 2.4.2.-, 2.4.2.1), encoded by 1423721_._7_._peg_._1030.
- PRPP + XAN → PPi + H+ + XMP in the cytosol. XMP:pyrophosphate phosphoribosyltransferase (EC 2.4.2.22, 2.4.2.8), encoded by 1423721_._7_._peg_._1260 or 1423721_._7_._peg_._1238.
- H2O + Guanosine 3',5'-bis(diphosphate) → PPi + GDP in the cytosol. guanosine-3',5'-bis(diphosphate) 3'-diphosphohydrolase (EC 3.1.7.2), encoded by 1423721_._7_._peg_._1678 or 1423721_._7_._peg_._1679 or 1423721_._7_._peg_._41.
- ATP + AMP + H+ ⇌ 2 ADP in the cytosol. ATP:AMP phosphotransferase (EC 2.7.4.3), encoded by 1423721_._7_._peg_._453.
- 5-Hydroxy-2-oxo-4-ureido-2,5-dihydro-1H-imidazole-5-carboxylate → CO2 + (R)-Allantoin in the cytosol. rxn04457, no gene assigned.
- ATP + Deoxyguanosine ⇌ ADP + H+ + dGMP in the cytosol. ATP:deoxyguanosine 5'-phosphotransferase (EC 2.7.1.113), encoded by (1423721_._7_._peg_._1174 and 1423721_._7_._peg_._1174) or 1423721_._7_._peg_._1174.
- ATP + H+ + dGMP ⇌ ADP + dGDP in the cytosol. ATP:(d)GMP phosphotransferase (EC 2.7.4.12, 2.7.4.8), encoded by 1423721_._7_._peg_._149 or 1423721_._7_._peg_._149.
- H2O + ADPribose → AMP + 2 H+ + ribose-5-phosphate in the cytosol. ADPribose ribophosphohydrolase (EC 3.6.1.-, 3.6.1.13, 3.6.1.21), encoded by 1423721_._7_._peg_._1516.
- ATP + Deoxyadenosine ⇌ ADP + H+ + dAMP in the cytosol. ATP:deoxyadenosine 5'-phosphotransferase (EC 2.7.1.76), encoded by 1423721_._7_._peg_._1174 and 1423721_._7_._peg_._1174.
- ATP + H+ + dAMP ⇌ ADP + dADP in the cytosol. ATP:dAMP phosphotransferase (EC 2.7.4.11, 2.7.4.3), encoded by 1423721_._7_._peg_._453.
- ADP + trdrd ⇌ H2O + dADP + trdox in the cytosol. 2'-Deoxyadenosine 5'-diphosphate:oxidized-thioredoxin 2'-oxidoreductase (EC 1.17.4.1), encoded by 1423721_._7_._peg_._1088 and 1423721_._7_._peg_._1089 and 1423721_._7_._peg_._1090.
- ATP + GTP ⇌ AMP + 2 H+ + Guanosine 5'-triphosphate,3'-diphosphate in the cytosol. ATP:GTP 3'-diphosphotransferase (EC 2.7.6.5), encoded by (1423721_._7_._peg_._1678 or 1423721_._7_._peg_._1679 or 1423721_._7_._peg_._41) or 1423721_._7_._peg_._1306.
- H2O + 2',3'-Cyclic AMP → H+ + 3'-AMP in the cytosol. 2',3'-Cyclic AMP 3'-nucleotidohydrolase (EC 3.1.4.16), encoded by 1423721_._7_._peg_._1565.
- H2O + 2',3'-Cyclic GMP → H+ + Gp in the cytosol. 2',3'-Cyclic GMP 3'-nucleotidohydrolase (EC 3.1.4.16), encoded by 1423721_._7_._peg_._1565.
- ATP + Adenosine ⇌ ADP + AMP + H+ in the cytosol. ATP:adenosine 5'-phosphotransferase (EC 2.7.1.20, 2.7.1.74), encoded by 1423721_._7_._peg_._221.
- GDP + trdrd → H2O + dGDP + trdox in the cytosol. 2'-Deoxyguanosine 5'-diphosphate:oxidized-thioredoxin 2'-oxidoreductase (EC 1.17.4.1), encoded by 1423721_._7_._peg_._1088 and 1423721_._7_._peg_._1089 and 1423721_._7_._peg_._1090.
- Deoxyguanosine + Triphosphate → H2O + dGTP in the cytosol. dGTP triphosphohydrolase (EC 3.1.5.1), no gene assigned.
- ATP + GDP → ADP + GTP in the cytosol. ATP:GDP phosphotransferase (EC 2.7.4.6), no gene assigned.

Genes: 1423721_._7_._peg_._1260, 1423721_._7_._peg_._1107, 1423721_._7_._peg_._547, 1423721_._7_._peg_._1030, 1423721_._7_._peg_._755, 1423721_._7_._peg_._1678, 1423721_._7_._peg_._1679, 1423721_._7_._peg_._41, 1423721_._7_._peg_._757, 1423721_._7_._peg_._453, 1423721_._7_._peg_._1174, 1423721_._7_._peg_._62, 1423721_._7_._peg_._756, 1423721_._7_._peg_._149, 1423721_._7_._peg_._1238, 1423721_._7_._peg_._1516, 1423721_._7_._peg_._623, 1423721_._7_._peg_._1088, 1423721_._7_._peg_._1089, 1423721_._7_._peg_._1090, 1423721_._7_._peg_._1306, 1423721_._7_._peg_._1565, 1423721_._7_._peg_._221